Vitamin B6 metabolism in Pseudomonas putida NBRC 14164
Subsystem of AGORA2 Pseudomonas putida NBRC 14164, a genome-scale metabolic model of Pseudomonas putida NBRC 14164, version 2.01. It holds 13 reactions and 9 genes.
Reactions are grouped by the subsystem they have in other AGORA2 strains.

- D-Erythrose 4-phosphate + H2O + NAD+ <-> 4-Phospho-D-erythronate + 2 H+ + NADH in the cytoplasm. Erythrose 4-phosphate dehydrogenase (EC 1.2.1.72), encoded by gap [PP4_RS21690] or epd [PP4_RS25350]. MetaNetX MNXR1822.
- 4-Phospho-D-erythronate + NAD+ <-> H+ + NADH + 2-Oxo-3-hydroxy-4-phosphobutanoate in the cytoplasm. Erythronate 4-phosphate (4per) dehydrogenase (EC 1.1.1.290), encoded by pdxB [PP4_RS18780]. MetaNetX MNXR4160.
- L-glutamate + 2-Oxo-3-hydroxy-4-phosphobutanoate <-> 2-Oxoglutarate + O-Phospho-4-hydroxy-L-threonine in the cytoplasm. O-Phospho-4-hydroxy-L-threonine:2-oxoglutarate aminotransferase (EC 2.6.1.52), encoded by serC [PP4_RS20170]. MetaNetX MNXR32039.
- H2O + O-Phospho-4-hydroxy-L-threonine -> 4-Hydroxy-L-threonine + phosphate in the cytoplasm. 4-Hydroxy-L-threonine synthase (EC 4.2.3.1), encoded by thrC [PP4_RS21355]. MetaNetX MNXR239.
- NAD+ + O-Phospho-4-hydroxy-L-threonine <-> 2-Amino-3-oxo-4-phosphonooxybutyrate + H+ + NADH in the cytoplasm. NAD-dependent threonine 4-phosphate dehydrogenase (EC 1.1.1.262), encoded by pdxA [PP4_RS02205]. MetaNetX MNXR85368.
- 3-Amino-2-oxopropyl phosphate + 1-deoxy-D-xylulose 5-phosphate -> 2 H2O + H+ + Pyridoxine 5-phosphate + phosphate in the cytoplasm. pyridoxine 5-phosphate synthase (EC 2.6.99.2), encoded by pdxJ [PP4_RS05015]. MetaNetX MNXR8716.
- O2 + Pyridoxine 5-phosphate -> Hydrogen peroxide + Pyridoxal 5-phosphate in the cytoplasm. Pyridoxine 5-Phosphate Oxidase (EC 1.4.3.5), encoded by pdxH [PP4_RS05440]. MetaNetX MNXR4138.
- NAD+ + Pyridoxine 5-phosphate -> H+ + NADH + Pyridoxal 5-phosphate in the cytoplasm. pyridoxine 5-phosphate oxidase (anaerboic (EC 1.4.3.5), no gene assigned.
- Glyceraldehyde 3-phosphate + L-glutamine + D-ribulose 5-phosphate(2-) -> L-glutamate + 3 H2O + H+ + phosphate + Pyridoxal 5-phosphate in the cytoplasm. Pyridoxine biosynthesis glutamine amidotransferase (EC 2.4.2.-), no gene assigned. MetaNetX MNXR79873.
- ATP + Pyridoxamine -> ADP + H+ + Pyridoxamine 5-phosphate in the cytoplasm. Pyridoxamine Kinase (EC 2.7.1.35), encoded by pdxY [PP4_RS27295]. Rhea 25107; KEGG R02493; MetaNetX MNXR103357.
- H2O + O2 + Pyridoxamine 5-phosphate -> Hydrogen peroxide + Ammonium + Pyridoxal 5-phosphate in the cytoplasm. Pyridoxamine 5-Phosphate Oxidase (EC 1.4.3.5), encoded by pdxH [PP4_RS05440]. MetaNetX MNXR84084.
- ATP + Pyridoxal -> ADP + H+ + Pyridoxal 5-phosphate in the cytoplasm. Pyridoxal Kinase (EC 2.7.1.35), encoded by pdxY [PP4_RS27295]. Rhea 10227; KEGG R00174; MetaNetX MNXR103361.
- ATP + Pyridoxine -> ADP + H+ + Pyridoxine 5-phosphate in the cytoplasm. Pyridoxine Kinase (EC 2.7.1.35), encoded by pdxY [PP4_RS27295]. Rhea 25111; KEGG R01909; MetaNetX MNXR103362.

Genes: thrC, gap, epd, serC, pdxH, pdxJ, pdxB, pdxA, pdxY